AGORA2 Helicobacter pylori CPY6271: Citric acid cycle
Organism: Helicobacter pylori CPY6271
15 reactions and 17 genes.
Reactions are grouped by the subsystem they have in other AGORA2 strains.

1. aconitase (half-reaction A, Citrate hydro-lyase), EC 4.2.1.3
   Citrate <-> cis-Aconitate + H2O  (cytoplasm)
   Genes: AYS67_RS01455

2. aconitase (half-reaction B, Isocitrate hydro-lyase), EC 4.2.1.3
   cis-Aconitate + H2O <-> Isocitrate  (cytoplasm)
   Genes: AYS67_RS01455

3. Isocitrate Dehydrogenase (NADP), EC 1.1.1.42
   Isocitrate + NADP+ -> 2-Oxoglutarate + CO2 + NADPH  (cytoplasm)
   Genes: 992020.3.1191_7.peg

4. 2-oxoglutarate synthase (rev), EC 1.2.7.3
   CO2 + Reduced ferredoxin + Succinyl-CoA <-> 2-Oxoglutarate + CoA + Oxidized ferredoxin + H+  (cytoplasm)
   Genes: 992020.3.117_16.peg or 992020.3.118_14.peg or 992020.3.119_15.peg or 992020.3.120_17.peg

5. Oxaloacetate synthase, reversible, EC 2.3.3.1, 2.3.3.3, 4.1.3.7
   Citrate + CoA + H+ <-> Acetyl-CoA + H2O + Oxaloacetate  (cytoplasm)
   Genes: 992020.3.1192.peg

6. (S)-Malate:FAD oxidoreductase, EC 1.1.5.4
   FAD + L-malate <-> FADH2 + Oxaloacetate  (cytoplasm)
   Genes: AYS67_RS07270 or WP_000061472.1

7. ITP oxaloacetate carboxy lyase adding ITP phosphoenolpyruvate forming, irreversible
   ITP(3-) + Oxaloacetate -> CO2 + IDP(3-) + Phosphoenolpyruvate  (cytoplasm)
   Genes: AYS67_RS01770

8. succinate dehyrdogenase, EC 1.3.99.1
   FADH2 + Ubiquinone-8 <-> FAD + Ubiquinol-8  (cytoplasm)
   Genes: AYS67_RS03340 and AYS67_RS03345

9. fumarate reductase, EC 1.3.99.1
   Fumarate + Menaquinol 8 -> Menaquinone 8 + Succinate  (cytoplasm)
   Genes: 992020.3.702_25.peg or 992020.3.703_22.peg

10. Malate dehydrogenase (menaquinone 8 as acceptor), EC 1.1.5.4
   L-malate + Menaquinone 8 -> Menaquinol 8 + Oxaloacetate  (cytoplasm)
   Genes: 992020.3.1531_40.peg

11. succinate dehydrogenase, EC 1.3.5.2
   FAD + Succinate <-> FADH2 + Fumarate  (cytoplasm)
   Genes: (AYS67_RS03345 and AYS67_RS03340 and unknown gene) or WP_000706002.1

12. fumarate reductase, EC 1.3.99.1
   2-Demethylmenaquinol 8 + Fumarate -> 2-Demethylmenaquinone 8 + Succinate  (cytoplasm)
   Genes: 992020.3.702_25.peg or 992020.3.703_22.peg

13. fumarate reductase, EC 1.3.99.1
   Fumarate + Ubiquinol-8 -> Ubiquinone-8 + Succinate  (cytoplasm)

14. Fumarase, EC 4.2.1.2
   Fumarate + H2O <-> L-malate  (cytoplasm)
   Genes: 992020.3.1151_36.peg

15. Malate dehydrogenase (ubiquinone 8 as acceptor), EC 1.1.5.4
   L-malate + Ubiquinone-8 -> Oxaloacetate + Ubiquinol-8  (cytoplasm)
   Genes: 992020.3.1531_40.peg